Inorganic Ion Transport and Metabolism in Achromobacter xylosoxidans
Subsystem of Achromobacter xylosoxidans GCA_014529725.1 (cristalzucsd/Achromobacter_xylosoxidans), a genome-scale metabolic model of Achromobacter xylosoxidans. It holds 52 reactions and 35 genes.
The model file names no subsystems; reactions are grouped by the subsystem or pathway that their identifiers have in BiGG, VMH, KEGG or MetaCyc, so a group may be only a fragment of its pathway.

1. Hydrogen sulfide oxidation
   2 O2 + Hydrogen sulfide → 2 H+ + Sulfate  (cytoplasm)
   MetaNetX MNXR100493

2. O2 transport via diffusion (periplasm)
   O2 [periplasm] ⇌ O2 [cytoplasm]
   Genes: none (spontaneous)
   MetaNetX MNXR102090

3. Enterochelin transport (secretion periplasm)
   H+ [periplasm] + Enterochelin [periplasm] → H+ [cytoplasm] + Enterochelin [extracellular]
   Genes: G_MBC9907641__46__1 [MBC9907641.1]
   MetaNetX MNXR99548

4. Enterobactin Fe(III) binding (spontaneous)
   Iron (Fe3+) + Enterochelin → Fe-enterobactin  (extracellular)
   Genes: none (spontaneous)
   MetaNetX MNXR99547

5. NO transport (diffusion)
   Nitric oxide [periplasm] ⇌ Nitric oxide [cytoplasm]
   Genes: none (spontaneous)
   MetaNetX MNXR101998

6. Nitrious oxide transport (diffusion)
   Nitrous oxide [periplasm] ⇌ Nitrous oxide [cytoplasm]
   Genes: none (spontaneous)
   MetaNetX MNXR101797

7. Ferroxidase, EC 1.16.3.1
   4 Fe2+ + 4 H+ + O2 → 2 H2O + 4 Iron (Fe3+)  (periplasm)
   Genes: G_MBC9907632__46__1 [MBC9907632.1]
   Rhea 11437, 11149; KEGG R00078; MetaNetX MNXR99561

8. Iron (III) transport via ABC system (periplasm to cytoplasm), EC 3.6.3.30
   ATP [cytoplasm] + H2O [cytoplasm] + Iron (Fe3+) [periplasm] → H+ [cytoplasm] + ADP [cytoplasm] + Phosphate [cytoplasm] + Iron (Fe3+) [cytoplasm]
   Rhea 12335, 12332; MetaNetX MNXR99525

9. Ferrichrome Fe(III)-loading reaction (spontaneous)
   Ferrichrome minus Fe(III) + Iron (Fe3+) → Ferrichrome  (extracellular)
   Genes: none (spontaneous)
   MetaNetX MNXR99536

10. Aerobactin Fe-loading reaction (spontaneous)
   Aerobactin minus Fe3 + Iron (Fe3+) → Aerobactin  (extracellular)
   Genes: none (spontaneous)
   MetaNetX MNXR95928

11. Ferroxamine Fe3-loading reaction (spontaneous)
   Iron (Fe3+) + Ferroxamine minus Fe(3) → Generic ferrioxamine-Fe-III  (extracellular)
   Genes: none (spontaneous)
   MetaNetX MNXR143101

12. Fe(III) hydroxamate Fe-loading reaction (spontaneaous)
   Iron (Fe3+) + Fe(III)hydoxamate, unloaded → Fe(III)hydroxamate  (extracellular)
   Genes: none (spontaneous)
   MetaNetX MNXR99520

13. Iron (II) transport in via proton symport (periplasm)
   Fe2+ [periplasm] + H+ [periplasm] → H+ [cytoplasm] + Fe2+ [cytoplasm]
   Genes: G_MBC9903360__46__1 [MBC9903360.1]
   Rhea 29579, 29582; MetaNetX MNXR99501

14. Coprogen Fe-loading reaction (spontaneaous)
   Coprogen unloaded (no Fe(III)) + Iron (Fe3+) → Coprogen  (extracellular)
   Genes: none (spontaneous)
   MetaNetX MNXR96874

15. Ammonia reversible transport (periplasm)
   Ammonium [periplasm] ⇌ Ammonium [cytoplasm]
   Genes: G_MBC9907374__46__1 [MBC9907374.1]
   Rhea 28749, 28748; MetaNetX MNXR101950

16. Nitrate transport in via nitrite antiport (periplasm)
   Nitrate [periplasm] + Nitrite [cytoplasm] → Nitrite [periplasm] + Nitrate [cytoplasm]
   Genes: G_MBC9902888__46__1 [MBC9902888.1] or G_MBC9902887__46__1 [MBC9902887.1]
   Rhea 28746, 28743; MetaNetX MNXR101995

17. Tungstate transport via ABC system (periplasm), EC 3.6.3.55
   ATP [cytoplasm] + Tungstate [periplasm] + H2O [cytoplasm] → H+ [cytoplasm] + ADP [cytoplasm] + Phosphate [cytoplasm] + Tungstate [cytoplasm]
   Genes: G_MBC9904509__46__1 [MBC9904509.1] and G_MBC9904508__46__1 [MBC9904508.1] and G_MBC9904507__46__1 [MBC9904507.1]
   Rhea 35030, 35028; MetaNetX MNXR104978

18. Molybdate transport via ABC system (periplasm), EC 3.6.3.29
   ATP [cytoplasm] + Molybdate [periplasm] + H2O [cytoplasm] → H+ [cytoplasm] + ADP [cytoplasm] + Phosphate [cytoplasm] + Molybdate [cytoplasm]
   Genes: G_MBC9904509__46__1 [MBC9904509.1] and G_MBC9904508__46__1 [MBC9904508.1] and G_MBC9904507__46__1 [MBC9904507.1]
   Rhea 22020, 22023; MetaNetX MNXR101689

19. Nickel transport via ABC system (uptake, periplasm), EC 3.6.3.24
   ATP [cytoplasm] + Nickel [periplasm] + H2O [cytoplasm] → H+ [cytoplasm] + Nickel [cytoplasm] + ADP [cytoplasm] + Phosphate [cytoplasm]
   Genes: G_MBC9908047__46__1 [MBC9908047.1]
   Rhea 15557, 15558; MetaNetX MNXR101959

20. Magnesium (Mg+2) ABC transporter (ubtake, periplasm), EC 3.6.3.2
   ATP [cytoplasm] + Magnesium [periplasm] + H2O [cytoplasm] → H+ [cytoplasm] + Magnesium [cytoplasm] + ADP [cytoplasm] + Phosphate [cytoplasm]
   Genes: G_MBC9908047__46__1 [MBC9908047.1]
   Rhea 10261, 10262; MetaNetX MNXR101505

21. Magnesium (Mg+2) transport in/out via proton antiport (periplasm)
   2 H+ [cytoplasm] + Magnesium [periplasm] ⇌ 2 H+ [periplasm] + Magnesium [cytoplasm]
   MetaNetX MNXR101508

22. SO2 transport via diffusion (periplasm)
   Sulfur dioxide [periplasm] ⇌ Sulfur dioxide [cytoplasm]
   Genes: none (spontaneous)
   MetaNetX MNXR104456

23. Sulfate transport in via proton symport (periplasm to cytoplasm)
   H+ [periplasm] + Sulfate [periplasm] → H+ [cytoplasm] + Sulfate [cytoplasm]
   Rhea 28575, 28574; MetaNetX MNXR104466

24. Zinc transport in via permease (no H+)
   Zinc [periplasm] → Zinc [cytoplasm]
   Genes: G_MBC9903163__46__1 [MBC9903163.1]
   Rhea 29353, 29351; MetaNetX MNXR105280

25. Nickel (+2) transport in via permease (no H+)
   Nickel [periplasm] → Nickel [cytoplasm]
   Genes: G_MBC9908087__46__1 [MBC9908087.1]
   Rhea 29833, 29831; MetaNetX MNXR101958

26. Calcium / sodium antiporter (1:1)
   Sodium [periplasm] + Calcium [cytoplasm] ⇌ Calcium [periplasm] + Sodium [cytoplasm]
   Rhea 29258, 29256; MetaNetX MNXR96460

27. Cobalt transport in via permease (no H+)
   Co2+ [periplasm] → Co2+ [cytoplasm]
   Genes: G_MBC9908087__46__1 [MBC9908087.1]
   Rhea 28579, 28580; MetaNetX MNXR96821

28. Iron (+2) transport in via permease (no H+)
   Fe2+ [periplasm] → Fe2+ [cytoplasm]
   Genes: G_MBC9903163__46__1 [MBC9903163.1]
   Rhea 28488, 28487; MetaNetX MNXR99505

29. Manganese transport in via permease (no H+)
   Manganese [periplasm] → Manganese [cytoplasm]
   Genes: G_MBC9903163__46__1 [MBC9903163.1]
   Rhea 28702, 28699; MetaNetX MNXR101670

30. Magnesium (+2) transport in via diffusion
   Magnesium [periplasm] → Magnesium [cytoplasm]
   Genes: G_MBC9906171__46__1 [MBC9906171.1]
   Rhea 29827, 29828; MetaNetX MNXR101507

31. Chloride transport out via proton antiport (2:1) (periplasm)
   H+ [cytoplasm] + 2 Chloride [periplasm] → H+ [periplasm] + 2 Chloride [cytoplasm]
   Genes: G_MBC9906072__46__1 [MBC9906072.1]
   Rhea 29569, 29567; MetaNetX MNXR96796

32. Dicitrate Fe(III) binding (spontaneous)
   2 Citrate + Iron (Fe3+) → Fe(III)dicitrate  (extracellular)
   Genes: none (spontaneous)

33. Phosphate reversible transport via symport (periplasm)
   H+ [periplasm] + Phosphate [periplasm] → H+ [cytoplasm] + Phosphate [cytoplasm]
   Genes: G_MBC9906226__46__1 [MBC9906226.1]
   Rhea 29939, 29941; MetaNetX MNXR102872

34. Chloride ion transport in via diffusion (periplasm)
   Chloride [periplasm] → Chloride [cytoplasm]
   Genes: G_MBC9906072__46__1 [MBC9906072.1]

35. Phosphate export via facillated diffusion (periplasm)
   Phosphate [cytoplasm] → Phosphate [periplasm]
   Genes: G_MBC9907429__46__1 [MBC9907429.1]

36. Thiosulfate transport via ABC system (periplasm), EC 3.6.3.25
   ATP [cytoplasm] + H2O [cytoplasm] + Thiosulfate [periplasm] → H+ [cytoplasm] + ADP [cytoplasm] + Phosphate [cytoplasm] + Thiosulfate [cytoplasm]
   Genes: G_MBC9905197__46__1 [MBC9905197.1]
   Rhea 29872, 29873; MetaNetX MNXR104964

37. Sulfate transport via ABC system (periplasm), EC 3.6.3.25
   ATP [cytoplasm] + H2O [cytoplasm] + Sulfate [periplasm] → H+ [cytoplasm] + ADP [cytoplasm] + Phosphate [cytoplasm] + Sulfate [cytoplasm]
   Genes: G_MBC9905197__46__1 [MBC9905197.1]
   Rhea 10192, 10193; MetaNetX MNXR104655

38. Aminoalkylphosphonate N-acetyltransferase
   Acetyl-CoA + Aminomethylphosphonate → 2-N-acetamidomethylphosphonate + CoA  (cytoplasm)
   Genes: G_MBC9908419__46__1 [MBC9908419.1]

39. Ferric-dicitrate reductase via nadph
   2 Fe(III)dicitrate + NADPH → H+ + 2 Fe2+ + NADP+ + 4 Citrate  (cytoplasm)
   Genes: G_MBC9904183__46__1 [MBC9904183.1]

40. Fe-enterobactin reduction via nadph
   NADPH + 2 Fe-enterobactin → H+ + 2 Fe2+ + NADP+ + 2 Enterochelin  (cytoplasm)
   Genes: G_MBC9904183__46__1 [MBC9904183.1]

41. Fe(III)-(2,3-dihydroxybenzoylserine)3 reductase via NADPH
   NADPH + 2 2-3-dihydroxybenzoylserine trimer-Fe-III → 3 H+ + 2 Fe2+ + NADP+ + 2 2-3-dihydroxybenzoylserine trimer  (cytoplasm)
   Genes: G_MBC9904183__46__1 [MBC9904183.1]

42. Phosphate transport via ABC system (uptake, periplasm), EC 3.6.3.27
   ATP [cytoplasm] + H2O [cytoplasm] + Phosphate [periplasm] → H+ [cytoplasm] + ADP [cytoplasm] + 2 Phosphate [cytoplasm]
   Genes: G_MBC9906512__46__1 [MBC9906512.1] and G_MBC9906510__46__1 [MBC9906510.1] and G_MBC9906511__46__1 [MBC9906511.1] and G_MBC9906513__46__1 [MBC9906513.1]
   Rhea 24441, 24442; MetaNetX MNXR102870

43. Sodium proton antiporter (H:NA is 2) (periplasm)
   2 H+ [periplasm] + Sodium [cytoplasm] → 2 H+ [cytoplasm] + Sodium [periplasm]
   Genes: G_MBC9905068__46__1 [MBC9905068.1]
   Rhea 29252, 29251; MetaNetX MNXR101915

44. Selenatenate transport via ABC system (periplasm)
   ATP [cytoplasm] + Selenate [periplasm] + H2O [cytoplasm] → H+ [cytoplasm] + ADP [cytoplasm] + Phosphate [cytoplasm] + Selenate [cytoplasm]
   Genes: G_MBC9903498__46__1 [MBC9903498.1] or G_MBC9903499__46__1 [MBC9903499.1]

45. Cyanide sulfurtransferase (periplasmic), EC 2.8.1.1
   Hydrogen cyanide + Thiosulfate → Thiocyanate + H+ + Sulfite  (periplasm)
   Genes: G_MBC9907434__46__1 [MBC9907434.1]
   Rhea 16883, 16884; KEGG R01931; MetaNetX MNXR138187

46. Potassium transport in via proton symport (periplasm)
   H+ [periplasm] + Potassium [periplasm] → H+ [cytoplasm] + Potassium [cytoplasm]
   Genes: G_MBC9905189__46__1 [MBC9905189.1] or G_MBC9905188__46__1 [MBC9905188.1]
   Rhea 28490, 28493; MetaNetX MNXR100951

47. Potassium transport out via proton antiport (periplasm)
   H+ [periplasm] + Potassium [cytoplasm] → H+ [cytoplasm] + Potassium [periplasm]
   Genes: G_MBC9903613__46__1 [MBC9903613.1]
   Rhea 29470, 29467; MetaNetX MNXR100939

48. Potassium ABC transporter (periplasm), EC 3.6.3.10, 3.6.3.12
   ATP [cytoplasm] + H2O [cytoplasm] + Potassium [periplasm] → H+ [cytoplasm] + ADP [cytoplasm] + Phosphate [cytoplasm] + Potassium [cytoplasm]
   Genes: G_MBC9903574__46__1 [MBC9903574.1] and G_MBC9903575__46__1 [MBC9903575.1] and (G_MBC9903576__46__1 [MBC9903576.1] or G_MBC9903576__46__1 [MBC9903576.1])
   Rhea 16777, 16778; MetaNetX MNXR100657

49. Copper (Cu+2) ABC transporter (periplasm), EC 3.6.3.4
   ATP [cytoplasm] + Copper [cytoplasm] + H2O [cytoplasm] → Copper [periplasm] + H+ [cytoplasm] + ADP [cytoplasm] + Phosphate [cytoplasm]
   Genes: G_MBC9906749__46__1 [MBC9906749.1] or G_MBC9904480__46__1 [MBC9904480.1] or G_MBC9904480__46__1 [MBC9904480.1]
   Rhea 10376, 10377; MetaNetX MNXR96950

50. Copper transport in via permease (no H+)
   Copper [periplasm] → Copper [cytoplasm]
   Genes: G_MBC9903163__46__1 [MBC9903163.1]
   Rhea 28705, 28706; MetaNetX MNXR96951

51. Cadmium (Cd+2) ABC transporter (periplasm), EC 3.6.3.46, 3.6.3.3
   Cadmium [cytoplasm] + ATP [cytoplasm] + H2O [cytoplasm] → H+ [cytoplasm] + Cadmium [periplasm] + ADP [cytoplasm] + Phosphate [cytoplasm]
   Genes: G_MBC9906749__46__1 [MBC9906749.1]
   Rhea 12134, 12135; MetaNetX MNXR96495

52. Cadmium (+2) transport in via permease (no H+)
   Cadmium [periplasm] → Cadmium [cytoplasm]
   Genes: G_MBC9903163__46__1 [MBC9903163.1]
   Rhea 28709, 28708; MetaNetX MNXR96499

Genes: G_MBC9905189__46__1, G_MBC9905188__46__1, G_MBC9907641__46__1, G_MBC9907632__46__1, G_MBC9903360__46__1, G_MBC9907374__46__1, G_MBC9902888__46__1, G_MBC9902887__46__1, G_MBC9904509__46__1, G_MBC9904508__46__1, G_MBC9904507__46__1, G_MBC9908047__46__1, G_MBC9906749__46__1, G_MBC9904480__46__1, G_MBC9903613__46__1, G_MBC9903163__46__1, G_MBC9908087__46__1, G_MBC9906171__46__1, G_MBC9906072__46__1, G_MBC9906226__46__1, G_MBC9907429__46__1, G_MBC9905197__46__1, G_MBC9908419__46__1, G_MBC9904183__46__1, G_MBC9906512__46__1, G_MBC9906510__46__1, G_MBC9906511__46__1, G_MBC9906513__46__1, G_MBC9903574__46__1, G_MBC9903575__46__1, G_MBC9903576__46__1, G_MBC9905068__46__1, G_MBC9903498__46__1, G_MBC9903499__46__1, G_MBC9907434__46__1